AGORA2 Capnocytophaga sp CM59: Tyrosine metabolism
Organism: Capnocytophaga sp CM59
3 reactions and 2 genes.

1. prephenate dehydrogenase (PPND), EC 1.3.1.12
   NAD+ + Prephenate -> 3-(4-hydroxyphenyl)pyruvate + CO2 + NADH  (cytosol)
   Genes: HMPREF1154_RS05780

2. Tyrosine Transaminase (TYRTA), EC 2.6.1.1, 2.6.1.5, 2.6.1.57, 2.6.1.9
   2-Oxoglutarate + L-tyrosine <-> 3-(4-hydroxyphenyl)pyruvate + L-glutamate  (cytosol)
   Genes: HMPREF1154_RS00960

3. PrephenateNADP+ oxidoreductase(decarboxylating) (PPND2), EC 1.3.1.13
   NADP+ + Prephenate -> 3-(4-hydroxyphenyl)pyruvate + CO2 + NADPH  (cytosol)
   Genes: HMPREF1154_RS05780

Genes: HMPREF1154_RS05780, HMPREF1154_RS00960